miBC2022_Anaerotardibacter_muris_CLA_AA_M13-draft (thh32/MiMiC2): 2-carboxy-1,4-naphthoquinol biosynthesis
Organism: an organism or community that the file does not name
4 reactions and 3 genes.

1. (1R,6R)-6-hydroxy-2-succinylcyclohexa-2,4-diene-1-carboxylate hydrolyase (2-succinylbenzoate-forming) (rxn02832_c0), EC 4.2.1.113
   SHCHC => H2O + Succinylbenzoate  (cytosol)
   Genes: NODE_9_length_81827_cov_67.621713_22881_24002

2. O-Succinylbenzoyl-CoA 1,4-dihydroxy-2-naphthoate-lyase (rxn02898_c0), EC 4.1.3.36
   Succinylbenzoyl-CoA => CoA + 1-4-Dihydroxy-2-naphthoate  (cytosol)
   Genes: NODE_9_length_81827_cov_67.621713_20399_21202

3. 4-(2-carboxyphenyl)-4-oxobutanoyl-CoA dehydratase (cyclizing) (rxn05024_c0), EC 4.1.3.36
   H+ + Succinylbenzoyl-CoA => H2O + 1,4-Dihydroxy-2-naphthoyl-CoA  (cytosol)
   Genes: NODE_9_length_81827_cov_67.621713_20399_21202

4. 2-succinyl-5-enolpyruvyl-6-hydroxy-3-cyclohexene-1-carboxylate synthase (rxn11702_c0), EC 2.2.1.9
   H+ + 2-Oxoglutarate + Isochorismate => CO2 + 2-Succinyl-5-enolpyruvyl-6-hydroxy-3-cyclohexene-1-carboxylate  (cytosol)
   Genes: NODE_9_length_81827_cov_67.621713_17462_19312